A KEGG organism pathway
Organism: Gordonia sp. NB41Y (Prokaryotes > Bacteria > Actinomycetota > Gordonia)
Genes are placed on KEGG's reference pathway by orthology. The organism may not use every step.
Only part of this genome's gene assignments is listed here.

## Reactions
- dTDP-glucose => dTDP-4-oxo-6-deoxy-D-glucose. dTDP-glucose <=> dTDP-4-oxo-6-deoxy-D-glucose + H2O (R06513, EC 4.2.1.46). Catalysed by dTDP-glucose 4,6-dehydratase: rfbB (Q9K23_09795).

The pathway described above: Biosynthesis of vancomycin group antibiotics - Gordonia sp. NB41Y
KEGG pathway gon01055
Class: Metabolism > Metabolism of terpenoids and polyketides
